One subsystem of filtered-Reactions.tbl (DriesClose/Validation-PaRMMoSaHN), a genome-scale metabolic model of an organism or community that the file does not name: 21 reactions and 11 genes.

reaction | equation | compartment | EC | gene rule | PMID
D-Fructose-1,6-bisphosphate 1-phosphohydrolase | H2O + D-fructose-1,6-bisphosphate → Phosphate + D-fructose-6-phosphate | cytosol | 3.1.3.11 | HFBJIN_12860 or HFBJIN_23085 | -
D-Fructose 6-phosphate:D-glyceraldehyde-3-phosphate glycolaldehyde transferase | D-fructose-6-phosphate + Glyceraldehyde3-phosphate ⇌ D-Xylulose5-phosphate + D-Erythrose4-phosphate | cytosol | 2.2.1.1 | HFBJIN_12430 or HFBJIN_22695 or HFBJIN_23575 | -
D-Ribulose-5-phosphate 3-epimerase | D-Ribulose5-phosphate ⇌ D-Xylulose5-phosphate | cytosol | 5.1.3.1 | HFBJIN_03000 or HFBJIN_06495 | -
Sedoheptulose-7-phosphate:D-glyceraldehyde-3-phosphate glycolaldehyde transferase | Glyceraldehyde3-phosphate + Sedoheptulose7-phosphate ⇌ ribose-5-phosphate + D-Xylulose5-phosphate | cytosol | 2.2.1.1 | HFBJIN_12430 or HFBJIN_22695 or HFBJIN_23575 | -
sedoheptulose-7-phosphate:D-glyceraldehyde-3-phosphate glycolaldehydetransferase | ribose-5-phosphate + Aminofructose 6-phosphate ⇌ Sedoheptulose7-phosphate + Iminoerythrose 4-phosphate | cytosol | 2.2.1.1 | HFBJIN_12430 or HFBJIN_22695 or HFBJIN_23575 | -
D-Sedoheptulose-7-phosphate:thiamin diphosphate glycolaldehydetransferase | TPP + Sedoheptulose7-phosphate ⇌ ribose-5-phosphate + 2-(1,2-Dihydroxyethyl)-TPP | cytosol | 2.2.1.1 | HFBJIN_12430 or HFBJIN_22695 or HFBJIN_23575 | -
D-xylulose-5-phosphate:thiamin diphosphate glycolaldehydetransferase | TPP + D-Xylulose5-phosphate ⇌ Glyceraldehyde3-phosphate + 2-(1,2-Dihydroxyethyl)-TPP | cytosol | 2.2.1.1 | HFBJIN_12430 or HFBJIN_22695 or HFBJIN_23575 | -
D-glyceraldehyde-3-phosphate aldose-ketose-isomerase | Glyceraldehyde3-phosphate ⇌ Glycerone-phosphate | cytosol | 5.3.1.1 | HFBJIN_03260 | -
D-fructose-1,6-bisphosphate D-glyceraldehyde-3-phosphate-lyase (glycerone-phosphate-forming) | D-fructose-1,6-bisphosphate ⇌ Glycerone-phosphate + Glyceraldehyde3-phosphate | cytosol | 4.1.2.13, 4.1.2.7 | HFBJIN_09820 | -
Sedoheptulose 1,7-bisphosphate D-glyceraldehyde-3-phosphate-lyase | Sedoheptulose 1,7-bisphosphate ⇌ Glycerone-phosphate + D-Erythrose4-phosphate | cytosol | 4.1.2.13, 4.1.2.7 | HFBJIN_09820 | -
D-Fructose 1-phosphate D-glyceraldehyde-3-phosphate-lyase | D-fructose-1-phosphate ⇌ Glycerone-phosphate + D-Glyceraldehyde | cytosol | 4.1.2.13, 4.1.2.7 | HFBJIN_09820 | -
beta-D-fructose-1,6-bisphosphate D-glyceraldehyde-3-phosphate-lyase (glycerone-phosphate-forming) | 1,6-di-O-phosphonato-beta-D-fructofuranose ⇌ Glycerone-phosphate + Glyceraldehyde3-phosphate | cytosol | 4.1.2.13, 4.1.2.7 | HFBJIN_09820 | -
Sedoheptulose-7-phosphate:D-glyceraldehyde-3-phosphate glycolaldehyde transferase | Glyceraldehyde3-phosphate + Sedoheptulose7-phosphate ⇌ D-Xylulose5-phosphate + alpha-D-Ribose 5-phosphate | cytosol | 2.2.1.1 | HFBJIN_12430 or HFBJIN_22695 or HFBJIN_23575 | -
beta-D-Fructose 6-phosphate:D-glyceraldehyde-3-phosphate glycolaldehyde transferase | Glyceraldehyde3-phosphate + 6-O-phosphonato-beta-D-fructofuranose ⇌ D-Xylulose5-phosphate + D-Erythrose4-phosphate | cytosol | 2.2.1.1 | HFBJIN_12430 or HFBJIN_22695 or HFBJIN_23575 | -
sedoheptulose-7-phosphate:D-glyceraldehyde-3-phosphate glycolaldehydetransferase | Aminofructose 6-phosphate + alpha-D-Ribose 5-phosphate ⇌ Sedoheptulose7-phosphate + Iminoerythrose 4-phosphate | cytosol | 2.2.1.1 | HFBJIN_12430 or HFBJIN_22695 or HFBJIN_23575 | -
D-Sedoheptulose-7-phosphate:thiamin diphosphate glycolaldehydetransferase | TPP + Sedoheptulose7-phosphate ⇌ 2-(1,2-Dihydroxyethyl)-TPP + alpha-D-Ribose 5-phosphate | cytosol | 2.2.1.1 | HFBJIN_12430 or HFBJIN_22695 or HFBJIN_23575 | -
ATP:3-phospho-D-glycerate 1-phosphotransferase | ATP + 3-Phosphoglycerate ⇌ ADP + 1,3-Bisphospho-D-glycerate | cytosol | 2.7.2.3 | HFBJIN_03255 | -
D-Glyceraldehyde-3-phosphate:NADP+ oxidoreductase(phosphorylating) | H+ + NADPH + 1,3-Bisphospho-D-glycerate → Phosphate + NADP + Glyceraldehyde3-phosphate | cytosol | 1.2.1.13 | HFBJIN_03250 | -
beta-D-Fructose 1,6-bisphosphate 1-phosphohydrolase | H2O + 1,6-di-O-phosphonato-beta-D-fructofuranose → Phosphate + 6-O-phosphonato-beta-D-fructofuranose | cytosol | 3.1.3.11 | HFBJIN_12860 or HFBJIN_23085 | -
Fructose-bisphosphatase | H2O + 1,6-di-O-phosphonato-beta-D-fructofuranose → Phosphate + D-fructose-6-phosphate | cytosol | 3.1.3.11 | HFBJIN_12860 or HFBJIN_23085 | -
Ribulose Phosphate 3 Epimerase | L-ribulose-5-phosphate ⇌ L-Xylulose 5-phosphate | cytosol | 5.1.3.1 | HFBJIN_03000 or HFBJIN_06495 | -

Subsystem: Calvin-Benson-Bassham cycle